Cardiolipin Biosynthesis CL(i-12:0/i-12:0/i-12:0/i-18:0) (SMP0051182, PW052090)

Organism: Homo sapiens
Category: Disease

Summary:
Cardiolipin (CL) is an important component of the inner mitochondrial membrane where it constitutes about 20% of the total lipid composition. It is essential for the optimal function of numerous enzymes that are involved in mitochondrial energy metabolism. (Wikipedia) Cardiolipin biosynthesis occurs mainly in the mitochondria, but there also exists an alternative synthesis route for CDP-diacylglycerol that takes place in the endoplasmic reticulum. This second route may supplement this pathway. All membrane-localized enzymes are coloured dark green in the image. First, dihydroxyacetone phosphate (or glycerone phosphate) from glycolysis is used by the cytosolic enzyme glycerol-3-phosphate dehydrogenase [NAD(+)] to synthesize sn-glycerol 3-phosphate. Second, the mitochondrial outer membrane enzyme glycerol-3-phosphate acyltransferase esterifies an acyl-group to the sn-1 position of sn-glycerol 3-phosphate to form 1-acyl-sn-glycerol 3-phosphate (lysophosphatidic acid or LPA). Third, the enzyme 1-acyl-sn-glycerol-3-phosphate acyltransferase converts LPA into phosphatidic acid (PA or 1,2-diacyl-sn-glycerol 3-phosphate) by esterifying an acyl-group to the sn-2 position of the glycerol backbone. PA is then transferred to the inner mitochondrial membrane to continue cardiolipin synthesis. Fourth, magnesium-dependent phosphatidate cytidylyltransferase catalyzes the conversion of PA into CDP-diacylglycerol. Fifth, CDP-diacylglycerol--glycerol-3-phosphate 3-phosphatidyltransferase synthesizes phosphatidylglycerophosphate (PGP). Sixth, phosphatidylglycerophosphatase and protein-tyrosine phosphatase dephosphorylates PGP to form phosphatidylglycerol (PG). Last, cardiolipin synthase catalyzes the synthesis of cardiolipin by transferring a phosphatidyl group from a second CDP-diacylglycerol to PG. It requires a divalent metal cation cofactor. Newly synthesized cardiolipins undergo remodeling, a process carried out by the enzyme tafazzin. A mutated tafazzin gene disrupts this post-synthetic remodeling and causes Barth syndrome (BTHS), an X-linked human disease (PMID: 16973164). BTHS patients seem to lack acyl specificity and consequently, many potential cardiolipin species can exist (PMID: 16226238).

Proteins:
Phosphatidate cytidylyltransferase 2 (CDS2, O95674); Cardiolipin synthase (CRLS1, Q9UJA2); CDP-diacylglycerol--glycerol-3-phosphate 3-phosphatidyltransferase, mitochondrial (PGS1, Q32NB8); Glycerol-3-phosphate acyltransferase 1, mitochondrial (GPAM, Q9HCL2); Glycerol-3-phosphate dehydrogenase [NAD(+)], cytoplasmic (GPD1, P21695); Phosphatidylglycerophosphatase and protein-tyrosine phosphatase 1 (PTPMT1, Q8WUK0); 1-acyl-sn-glycerol-3-phosphate acyltransferase epsilon (AGPAT5, Q9NUQ2)

Metabolites:
CDP-DG(i-12:0/i-12:0); CDP-DG(i-12:0/i-18:0); CL(i-12:0/i-12:0/i-12:0/i-18:0); Coenzyme A; Cytidine monophosphate; Cytidine triphosphate; Dihydroxyacetone phosphate; Glycerol 3-phosphate; Hydrogen Ion; Isododecanoyl-CoA; LPA(i-12:0/0:0); NAD; NADH; PA(i-12:0/i-12:0); PG(i-12:0/i-12:0); PGP(i-12:0/i-12:0); Phosphate; Pyrophosphate; Water

Steps:
1. NADH + Dihydroxyacetone phosphate + Hydrogen Ion => NAD + Glycerol 3-phosphate; catalyst: Glycerol-3-phosphate dehydrogenase [NAD(+)], cytoplasmic (GPD1)
2. Isododecanoyl-CoA + Glycerol 3-phosphate => Coenzyme A + LPA(i-12:0/0:0); catalyst: Glycerol-3-phosphate acyltransferase 1, mitochondrial (GPAM)
3. LPA(i-12:0/0:0) + Isododecanoyl-CoA => Coenzyme A + PA(i-12:0/i-12:0); catalyst: 1-acyl-sn-glycerol-3-phosphate acyltransferase epsilon (AGPAT5)
4. PA(i-12:0/i-12:0) + Cytidine triphosphate => Pyrophosphate + CDP-DG(i-12:0/i-12:0); catalyst: Phosphatidate cytidylyltransferase 2 (CDS2); EC 2.7.7.41
5. CDP-DG(i-12:0/i-12:0) + Glycerol 3-phosphate => Cytidine monophosphate + PGP(i-12:0/i-12:0); catalyst: CDP-diacylglycerol--glycerol-3-phosphate 3-phosphatidyltransferase, mitochondrial (PGS1); EC 2.7.8.5
6. Water + PGP(i-12:0/i-12:0) => PG(i-12:0/i-12:0) + Phosphate; catalyst: Phosphatidylglycerophosphatase and protein-tyrosine phosphatase 1 (PTPMT1)
7. PG(i-12:0/i-12:0) + CDP-DG(i-12:0/i-18:0) => Cytidine monophosphate + CL(i-12:0/i-12:0/i-12:0/i-18:0); catalyst: Cardiolipin synthase (CRLS1)

Linked pathways:
Glycolysis via Dihydroxyacetone phosphate

References:
PMID 16678169, PMID 21173190, PMID 22409430, PMID 18238778, PMID 16460752, PMID 24549054, PMID 7772607, PMID 14702039, PMID 17974005